One subsystem of Lactobacillus rhamnosus strain Lrh12 (Tjmoutinho/Lactobacillus), a genome-scale metabolic model of Lacticaseibacillus rhamnosus: 6 reactions and 1 gene.
The model file names no subsystems; reactions are grouped by the subsystem or pathway that their identifiers have in BiGG, VMH, KEGG or MetaCyc, so a group may be only a fragment of its pathway.

- 4-Coumaroyl-CoA + Pelargonin ⇌ CoA + Pelargonidin 3-O-beta-D-glucoside 5-O-(6-coumaroyl-beta-D-glucoside) in the cytosol. hydroxycinnamoyl-CoA:anthocyanidin 3,5-diglucoside 5-O-glucoside-6'''-O-hydroxycinnamoyltransferase (EC 2.3.1.153), encoded by 47715_._169_._peg_._443.
- Caffeoyl-CoA + Cyanin ⇌ CoA + Cyanidin 3-glucoside 5-caffeoylglucoside in the cytosol. hydroxycinnamoyl-CoA:anthocyanidin 3,5-diglucoside 5-O-glucoside-6'''-O-hydroxycinnamoyltransferase (EC 2.3.1.153), encoded by 47715_._169_._peg_._443.
- Caffeoyl-CoA + Delphin ⇌ CoA + Delphinidin 3-glucoside 5-caffoyl-glucoside in the cytosol. hydroxycinnamoyl-CoA:anthocyanidin 3,5-diglucoside 5-O-glucoside-6'''-O-hydroxycinnamoyltransferase (EC 2.3.1.153), encoded by 47715_._169_._peg_._443.
- 4-Coumaroyl-CoA + Delphin ⇌ CoA + Delphinidin 3-O-beta-D-glucoside 5-O-(6-coumaroyl-beta-D-glucoside) in the cytosol. hydroxycinnamoyl-CoA:anthocyanidin 3,5-diglucoside 5-O-glucoside-6'''-O-hydroxycinnamoyltransferase (EC 2.3.1.153), encoded by 47715_._169_._peg_._443.
- Caffeoyl-CoA + Pelargonin ⇌ CoA + Pelargonidin 3-glucoside 5-caffeoylglucoside in the cytosol. hydroxycinnamoyl-CoA:anthocyanidin 3,5-diglucoside 5-O-glucoside-6'''-O-hydroxycinnamoyltransferase (EC 2.3.1.153), encoded by 47715_._169_._peg_._443.
- 4-Coumaroyl-CoA + Cyanin ⇌ CoA + Cyanidin 3-O-beta-D-glucoside 5-O-(6-coumaroyl-beta-D-glucoside) in the cytosol. hydroxycinnamoyl-CoA:anthocyanidin 3,5-diglucoside 5-O-glucoside-6'''-O-hydroxycinnamoyltransferase (EC 2.3.1.153), encoded by 47715_._169_._peg_._443.

Subsystem: Anthocyanin biosynthesis